Carbon fixation pathways in prokaryotes in Chlamydia trachomatis serovar G (strain G/9768)
Subsystem of Path2Models BMID000000142818, a genome-scale metabolic model of Chlamydia trachomatis serovar G (strain G/9768). It holds 15 reactions and 23 genes.
The model assigns no subsystems; reactions are grouped by the KEGG pathway of their KEGG reaction, so a group may be only a fragment of its pathway. Arrows are two-way because the pipeline did not curate directions.

- ADP + phosphate + succinyl-CoA(5-) <-> CoA + succinate(2-) + ATP in the intracellular. Succinate:CoA ligase (ADP-forming) (EC 6.2.1.4, 6.2.1.5), encoded by G9768_04365 or G9768_04370. KEGG R00405.
- H(+) + succinate(2-) + FAD <-> H(+) + FADH2 + fumarate(2-) in the intracellular. Succinate:(acceptor) oxidoreductase (EC 1.3.5.1, 1.3.99.1), encoded by G9768_03100 or G9768_03105 or G9768_03110 or G9768_03115. KEGG R00408.
- H2O + fumarate(2-) <-> (S)-malate in the intracellular. (S)-malate hydro-lyase (fumarate-forming) (EC 4.2.1.2), encoded by G9768_04555. KEGG R01082.
- H(+) + NADH(2-) + oxaloacetate <-> NAD(+) + (S)-malate in the intracellular. (S)-malate:NAD+ oxidoreductase (EC 1.1.1.299, 1.1.1.37, 1.1.1.38), encoded by G9768_01945. KEGG R00342.
- succinyl-CoA(5-) + (S)-malate <-> (S)-malyl-CoA + succinate(2-) in the intracellular. succinyl-CoA:malate CoA-transferase (EC 2.8.3.-), encoded by G9768_04365 or G9768_04370. KEGG R00406.
- H(+) + NADH(2-) + (6R)-5,10-methylenetetrahydrofolate <-> 5-methyltetrahydrofolate(2-) + NAD(+) in the intracellular. 5-methyltetrahydrofolate:NAD+ oxidoreductase (EC 1.5.1.20), no gene assigned. KEGG R07168.
- H(+) + malonyl-CoA(5-) + ADP + phosphate <-> acetyl-CoA(4-) + ATP + bicarbonate in the intracellular. Acetyl-CoA:carbon-dioxide ligase (ADP-forming) (EC 6.4.1.2), encoded by G9768_00635 or G9768_00640 or G9768_01360 or G9768_01505. KEGG R00742.
- H(+) + CO(2) + reduced ferredoxin + acetyl-CoA(4-) <-> CoA + oxidized ferredoxin + pyruvate in the intracellular. pyruvate:ferredoxin 2-oxidoreductase (CoA-acetylating) (EC 1.2.7.-, 1.2.7.1), encoded by G9768_01260 or G9768_01265 or G9768_01270 or G9768_02925. KEGG R01196.
- 2 H(+) + CO(2) + 2 reduced ferredoxin + succinyl-CoA(5-) <-> CoA + 2 oxidized ferredoxin + 2-oxoglutarate in the intracellular. 2-oxoglutarate:ferredoxin oxidoreductase (decarboxylating) (EC 1.2.7.3), encoded by G9768_00285 or G9768_00290 or G9768_02065 or G9768_02925. KEGG R01197.
- H2O + pyruvate + ATP <-> 2 H(+) + AMP + phosphoenolpyruvate + phosphate in the intracellular. ATP:pyruvate,water phosphotransferase (EC 2.7.9.2), encoded by G9768_01705. KEGG R00199.
- H(+) + oxaloacetate + phosphate <-> CO(2) + H2O + phosphoenolpyruvate in the intracellular. phosphate:oxaloacetate carboxy-lyase (adding phosphate;phosphoenolpyruvate-forming) (EC 4.1.1.31), encoded by G9768_03760. KEGG R00345.
- (6R)-5,10-methylenetetrahydrofolate + NADP(+) <-> (6R)-5,10-methenyltetrahydrofolate + NADPH in the intracellular. 5,10-methylenetetrahydrofolate:NADP+ oxidoreductase (EC 1.5.1.5), encoded by G9768_00410 or MetaCyc_GJU4_82_MONOMER. KEGG R01220.
- H2O + (6R)-5,10-methenyltetrahydrofolate <-> H(+) + 10-formyltetrahydrofolate(2-) in the intracellular. 5,10-Methenyltetrahydrofolate 5-hydrolase (decyclizing) (EC 3.5.4.9, 6.3.4.3), encoded by G9768_00410 or MetaCyc_GJU4_82_MONOMER. KEGG R01655.
- ATP + formate + (6S)-5,6,7,8-tetrahydrofolate <-> 10-formyltetrahydrofolate(2-) + ADP + phosphate in the intracellular. Formate:tetrahydrofolate ligase (ADP-forming) (EC 3.5.4.9, 6.3.4.3), no gene assigned. KEGG R00943.
- H2O + cis-aconitate(3-) <-> citrate in the intracellular. citrate hydro-lyase (cis-aconitate-forming) (EC 4.2.1.3, 4.2.1.4), no gene assigned. KEGG R01325.

Genes: G9768_04365, G9768_04370, G9768_04555, G9768_01945, G9768_00635, G9768_00640, G9768_01360, G9768_01505, G9768_03100, G9768_03105, G9768_03110, G9768_03115, G9768_00410, MetaCyc_GJU4_82_MONOMER, G9768_01260, G9768_01265, G9768_01270, G9768_02925, G9768_03760, G9768_01705, G9768_00285, G9768_00290, G9768_02065